One subsystem of 487215.4 (emmamglass/PATHGENN), a genome-scale metabolic model of Streptococcus pyogenes Alab49: 10 reactions and 3 genes.
The model file names no subsystems; reactions are grouped by the subsystem or pathway that their identifiers have in BiGG, VMH, KEGG or MetaCyc, so a group may be only a fragment of its pathway.
Gene identifiers with a prefix, such as spf:SpyM51094, appear to be sequence matches in KEGG and can belong to other species.

- L-Valine + 2-Oxoglutarate <=> L-Glutamate + 3-Methyl-2-oxobutanoate in the cytosol. Valine Transaminase (EC 2.6.1.42, 2.6.1.6), encoded by spf:SpyM51094.
- L-Isoleucine + 2-Oxoglutarate <=> L-Glutamate + 3MOP in the cytosol. Isoleucine Transaminase (EC 2.6.1.42), encoded by spf:SpyM51094.
- L-Leucine + 2-Oxoglutarate <=> L-Glutamate + 4MOP in the cytosol. BRANCHED-CHAINAMINOTRANSFERLEU-RXN (EC 2.6.1.42, 2.6.1.6, 2.6.1.67), encoded by spf:SpyM51094.
- 4MOP + TPP + H+ <=> 3-Methyl-1-hydroxybutyl-TPP + CO2 in the cytosol. 3-methyl-2-oxobutanoate dehydrogenase, 4-Methyl-2-oxopentanoate transforming (EC 1.2.4.4), encoded by phm:PSMK_10410.
- 3MOP + TPP + H+ <=> 2-Methyl-1-hydroxybutyl-TPP + CO2 in the cytosol. 3-methyl-2-oxobutanoate dehydrogenase, 3-Methyl-2-oxopentanoate transforming (EC 1.2.4.4), encoded by phm:PSMK_10410.
- TPP + H+ + 3-Methyl-2-oxobutanoate <=> CO2 + 2-Methyl-1-hydroxypropyl-TPP in the cytosol. 3-methyl-2-oxobutanoate dehydrogenase (EC 1.2.4.4), encoded by phm:PSMK_10410.
- 2-Methyl-1-hydroxypropyl-TPP + Lipoamide <=> TPP + S-(2-Methylpropionyl)-dihydrolipoamide in the cytosol. 3-methyl-2-oxobutanoate dehydrogenase, 2-Methyl-1-hydroxypropyl-ThPP transforming (EC 1.2.4.4), encoded by phm:PSMK_10410.
- Methacrylyl-CoA + H2O <=> (S)-3-Hydroxyisobutyryl-CoA in the cytosol. (S)-3-Hydroxyisobutyryl-CoA hydro-lyase (EC 4.2.1.17), encoded by dex:HWD60_13890.
- Dimethylacryloyl-CoA + H2O <=> 3-Hydroxyisovaleryl-CoA in the cytosol. Enoyl-Coa Hydratase, 3-Hydroxyisovaleryl-Coa Forming (EC 4.2.1.17), encoded by dex:HWD60_13890.
- 2-methyl-3-hydroxy-butyryl-CoA <=> Tiglyl-CoA + H2O in the cytosol. Unsaturated Acyl-Coa Hydratase (EC 4.2.1.17), encoded by dex:HWD60_13890.

Subsystem: Valine, leucine and isoleucine degradation